One subsystem of 1283.980 (emmamglass/PATHGENN), a genome-scale metabolic model of Staphylococcus haemolyticus: 14 reactions and 17 genes.
The model file names no subsystems; reactions are grouped by the subsystem or pathway that their identifiers have in BiGG, VMH, KEGG or MetaCyc, so a group may be only a fragment of its pathway.
Identifiers like sha:SH1832 are KEGG genes, often of other species, which seem to stand in for this genome's matching genes.

1. Glycerophosphodiester phosphodiesterase (Glycerophosphoethanolamine), EC 3.1.4.2, 3.1.4.46
   Glycerophosphoethanolamine + H2O -> Glycerol-3-phosphate + Aminoethanol + H+  (cytosol)
   Genes: sha:SH1832 or sau:SA0036 or sha:SH1991 or shh:ShL2_01090

2. 1.1.1.8-RXN, EC 1.1.1.94
   NAD + Glycerol-3-phosphate <-> NADH + H+ + Glycerone-phosphate  (cytosol)
   Genes: sha:SH1437

3. Glycerol-3-Phosphate Dehydrogenase (Nad(P)+)-(Nadp), EC 1.1.1.94
   NADP + Glycerol-3-phosphate <-> NADPH + H+ + Glycerone-phosphate  (cytosol)
   Genes: sha:SH1437

4. RXN-6841, EC 1.1.5.3, 1.1.99.5
   FAD + Glycerol-3-phosphate <-> Glycerone-phosphate + FADH2  (cytosol)
   Genes: sha:SH1608

5. Geranylgeranyl Diphosphate:Sn-Glyceryl Phosphate Geranylgeranyltransferase, EC 2.5.1.41
   Glycerol-3-phosphate + Geranylgeranyl diphosphate -> sn-3-O-(Geranylgeranyl)glycerol 1-phosphate + PPi + H+  (cytosol)
   Genes: afu:AF_0403

6. CDPdiacylglycerol:sn-glycerol-3-phosphate 3-phosphatidyltransferase, EC 2.7.8.5
   CDP-diacylglycerol + Glycerol-3-phosphate <-> CMP + H+ + Phosphatidylglycerophosphate  (cytosol)
   Genes: sha:SH1630

7. Phosphatidylglycerophosphate phosphohydrolase, EC 3.1.3.27
   Phosphatidylglycerophosphate + H2O <-> Phosphate + Phosphatidylglycerol  (cytosol)
   Genes: pit:PIN17_A0288

8. cardiolipin synthase, EC 2.7.8.-
   2 Phosphatidylglycerol <-> Glycerol + Cardiolipin  (cytosol)
   Genes: sha:SH1590 or sha:SH0947 or xph:XppCFBP6546_13635

9. CTP:sn-glycerol-3-phosphate cytidylyltransferase, EC 2.7.7.39
   CTP + Glycerol-3-phosphate <-> CDPglycerol + PPi  (cytosol)
   Genes: sha:SH2255

10. Phosphatidylethanolamine phosphatidohydrolase, EC 3.1.4.4
   H2O + Phosphatidylethanolamine <-> H+ + Aminoethanol + 1,2-diacyl-sn-glycerol 3-phosphate  (cytosol)
   Genes: fsi:Flexsi_0525

11. Phosphatidylcholine phosphatidohydrolase, EC 3.1.4.4
   Lecithin + H2O <-> H+ + Choline + 1,2-diacyl-sn-glycerol 3-phosphate  (cytosol)
   Genes: fsi:Flexsi_0525

12. CTP:phosphatidate cytidyltransferase, EC 2.7.7.41
   CTP + 1,2-diacyl-sn-glycerol 3-phosphate <-> PPi + CDP-diacylglycerol  (cytosol)
   Genes: sha:SH1653

13. Sn-Glycero-3-Phosphocholine Glycerophosphohydrolase, EC 3.1.4.2, 3.1.4.46
   Glycerophosphocholine + H2O -> Choline + H+ + Glycerol-3-phosphate  (cytosol)
   Genes: sha:SH1832 or sau:SA0036 or sha:SH1991 or shh:ShL2_01090

14. Phsophatidyl-L-serine carboxy-lyase, EC 4.1.1.65
   ps_BS + H+ <-> Phosphatidylethanolamine + CO2  (cytosol)
   Genes: tts:Ththe16_1193 or lwl:FHG68_12300

Subsystem: Glycerophospholipid metabolism